Path2Models BMID000000140365: genome-scale metabolic model of Bacillus halodurans (strain ATCC BAA-125 / DSM 18197 / FERM 7344 / JCM 9153 / C-125)
Generated automatically from KEGG and MetaCyc with the SuBliMinaL Toolbox for the Path2Models project (PMID 24180668). The file also holds 1934 placeholder transport steps without genes, one for each metabolite, which are not listed.

The model has 2028 reactions, 3807 metabolites and 1648 genes. Metabolites by compartment: intracellular 1887, extracellular 1887, biomass 33.
The model assigns no subsystems; reactions are grouped by the KEGG pathway of their KEGG reaction, so a group may be only a fragment of its pathway. Arrows are two-way because the pipeline did not curate directions.

Subsystems (reactions, genes):
- Reactions with no subsystem: 788, 612
- Purine metabolism: 98, 121
- Pyrimidine metabolism: 80, 83
- Arginine and proline metabolism: 54, 100
- Glycolysis / Gluconeogenesis: 47, 96
- Porphyrin and chlorophyll metabolism: 46, 51
- Fatty acid biosynthesis: 44, 30
- Cysteine and methionine metabolism: 44, 64
- Pyruvate metabolism: 41, 87
- Glycine, serine and threonine metabolism: 40, 74
- Amino sugar and nucleotide sugar metabolism: 37, 65
- Carbon fixation pathways in prokaryotes: 31, 84
- Alanine, aspartate and glutamate metabolism: 30, 73
- Phenylalanine, tyrosine and tryptophan biosynthesis: 30, 44
- Folate biosynthesis: 29, 29
- Methane metabolism: 28, 66
- Starch and sucrose metabolism: 28, 39
- Galactose metabolism: 28, 37
- Glyoxylate and dicarboxylate metabolism: 28, 56
- One carbon pool by folate: 28, 25
- Pentose phosphate pathway: 27, 42
- Citrate cycle (TCA cycle): 26, 52
- Valine, leucine and isoleucine degradation: 26, 48
- Propanoate metabolism: 26, 32
- Butanoate metabolism: 26, 56
- Nicotinate and nicotinamide metabolism: 26, 21
- Aminoacyl-tRNA biosynthesis: 25, 55
- Fructose and mannose metabolism: 24, 36
- Fatty acid degradation: 24, 36
- Valine, leucine and isoleucine biosynthesis: 24, 25
- Pantothenate and CoA biosynthesis: 23, 34
- Glycerophospholipid metabolism: 22, 28
- Carbon fixation in photosynthetic organisms: 20, 39
- Pentose and glucuronate interconversions: 19, 34
- Fatty acid elongation: 19, 18
- Lysine biosynthesis: 19, 34
- Histidine metabolism: 19, 35
- Phenylalanine metabolism: 19, 36
- Biotin metabolism: 19, 23
- Terpenoid backbone biosynthesis: 18, 25
- Lysine degradation: 16, 33
- Ubiquinone and other terpenoid-quinone biosynthesis: 16, 14
- Tyrosine metabolism: 16, 20
- Nitrogen metabolism: 16, 33
- Inositol phosphate metabolism: 15, 16
- Aminobenzoate degradation: 15, 14
- Glutathione metabolism: 14, 10
- Sulfur metabolism: 14, 25
- Peptidoglycan biosynthesis: 14, 24
- beta-Alanine metabolism: 13, 16
- Thiamine metabolism: 13, 19
- Riboflavin metabolism: 13, 16
- Selenocompound metabolism: 12, 20
- Glycerolipid metabolism: 11, 22
- Tryptophan metabolism: 10, 26
- Benzoate degradation: 10, 26
- Cyanoamino acid metabolism: 10, 13
- alpha-Linolenic acid metabolism: 10, 11
- Streptomycin biosynthesis: 9, 14
- Vitamin B6 metabolism: 9, 9
- Biosynthesis of unsaturated fatty acids: 8, 16
- D-Glutamine and D-glutamate metabolism: 7, 33
- Xylene degradation: 7, 8
- D-Arginine and D-ornithine metabolism: 6, 1
- Chloroalkane and chloroalkene degradation: 6, 7
- Phenylpropanoid biosynthesis: 6, 4
- Steroid degradation: 6, 0
- Ascorbate and aldarate metabolism: 5, 10
- Taurine and hypotaurine metabolism: 5, 17
- Geraniol degradation: 5, 6
- C5-Branched dibasic acid metabolism: 5, 11
- Tropane, piperidine and pyridine alkaloid biosynthesis: 5, 12
- Polyketide sugar unit biosynthesis: 5, 6
- Lipoic acid metabolism: 4, 5
- Glucosinolate biosynthesis: 3, 3
- Styrene degradation: 3, 2
- D-Alanine metabolism: 3, 6
- Butirosin and neomycin biosynthesis: 3, 7
- Arachidonic acid metabolism: 3, 2
- Sphingolipid metabolism: 3, 3
- Toluene degradation: 3, 9
- Polycyclic aromatic hydrocarbon degradation: 3, 2
- Naphthalene degradation: 3, 3
- Retinol metabolism: 3, 3
- Synthesis and degradation of ketone bodies: 2, 5
- Atrazine degradation: 2, 7
- Novobiocin biosynthesis: 2, 5
- Isoquinoline alkaloid biosynthesis: 2, 3
- Caprolactam degradation: 2, 5
- Dioxin degradation: 2, 5
- Biosynthesis of vancomycin group antibiotics: 2, 2
- Phosphonate and phosphinate metabolism: 2, 2
- Penicillin and cephalosporin biosynthesis: 2, 2
- Benzoxazinoid biosynthesis: 1, 3
- Tetracycline biosynthesis: 1, 6
- Aflatoxin biosynthesis: 1, 6
- Biosynthesis of type II polyketide products: 1, 1
- Zeatin biosynthesis: 1, 1
- Biosynthesis of ansamycins: 1, 1
- Limonene and pinene degradation: 1, 5
- Ethylbenzene degradation: 1, 1
- Bisphenol degradation: 1, 1
- Caffeine metabolism: 1, 1
- Sesquiterpenoid and triterpenoid biosynthesis: 1, 0
- Insect hormone biosynthesis: 1, 0

Biomass reaction BIOMASS_REACTION: glycine + L-tyrosine zwitterion + L-aspartate(1-) + L-lysinium(1+) + L-threonine zwitterion + L-isoleucine zwitterion + L-leucine zwitterion + L-valine zwitterion + L-argininium(1+) + L-asparagine zwitterion + glutamate(1-) + L-glutamine zwitterion + L-proline + L-histidine zwitterion + L-alanine zwitterion + L-serine + L-cysteine zwitterion + L-methionine zwitterion + L-phenylalanine + L-tryptophan zwitterion + AMP + GMP(3-) + CMP + UMP(2-) + dAMP + dGMP(2-) + dCMP(2-) + dTMP + glycogen + ATP => ADP + phosphate + biomass